1408268.58 (emmamglass/PATHGENN): Clavulanic acid biosynthesis
Organism: Corynebacterium ulcerans FRC58
3 reactions and 1 gene.
The model file names no subsystems; reactions are grouped by the subsystem or pathway that their identifiers have in BiGG, VMH, KEGG or MetaCyc, so a group may be only a fragment of its pathway.
Identifiers like svi:Svir_33410 are KEGG genes, often of other species, which seem to stand in for this genome's matching genes.

reaction | equation | compartment | EC | gene rule | PMID
Deoxyamidinoproclavaminate,2-Oxoglutarate:Oxygen Oxidoreductase (3-Hydroxylating) | Deoxyamidinoproclavaminate + O2 + 2-Oxoglutarate -> Amidinoproclavaminate + CO2 + Succinate | cytosol | 1.14.11.21 | svi:Svir_33410 | -
Proclavaminate,2-Oxoglutarate:Oxygen Oxidoreductase (Cyclyzing) | Proclavaminate + O2 + 2-Oxoglutarate -> Dihydroclavaminate + H2O + CO2 + Succinate | cytosol | 1.14.11.21 | svi:Svir_33410 | -
Dihydroclavaminate,2-Oxoglutarate:Oxygen Oxidoreductase (Desaturating) | Dihydroclavaminate + O2 + 2-Oxoglutarate -> Clavaminate + H2O + CO2 + Succinate | cytosol | 1.14.11.21 | svi:Svir_33410 | -